One subsystem of Model Exported from COBRA Toolbox (emilpaulitz/PCM), a genome-scale metabolic model of an organism or community that the file does not name: 8 reactions and 3 genes.

1. Phosphoglucomutase, EC 5.4.2.2
   beta-D-glucose 6-phosphate + 0.0395638 prot_G01274 -> Glucose 1-phosphate  (chloroplast)
   Genes: ATTul_0_5G50380

2. Phosphoglucomutase (reversible), EC 5.4.2.2
   Glucose 1-phosphate + 0.11664 prot_G01274 -> beta-D-glucose 6-phosphate  (chloroplast)
   Genes: ATTul_0_5G50380

3. alpha-D-glucose 1,6-phosphomutase, EC 5.4.2.2
   2 H+, proton + Glucose 1-phosphate + 0.11664 prot_G01274 -> D-Glucose 6-phosphate  (chloroplast)
   Genes: ATTul_0_5G50380

4. alpha-D-glucose 1,6-phosphomutase (reversible), EC 5.4.2.2
   D-Glucose 6-phosphate + 0.0395638 prot_G01274 -> 2 H+, proton + Glucose 1-phosphate  (chloroplast)
   Genes: ATTul_0_5G50380

5. UDPG pyrophosphorylase, EC 2.7.7.9
   Uridine triphosphate + H+, proton + Glucose 1-phosphate + 0.0365105 prot_G00810 -> Diphosphate, Pyrophosphate + UDP-Glucose  (chloroplast)
   Genes: ATTul_0_3G50920

6. UDPG pyrophosphorylase (reversible), EC 2.7.7.9
   Diphosphate, Pyrophosphate + UDP-Glucose + 0.0365105 prot_G00810 -> Uridine triphosphate + H+, proton + Glucose 1-phosphate  (chloroplast)
   Genes: ATTul_0_3G50920

7. alpha-D-Glucose 6-phosphate ketol-isomerase, EC 5.3.1.9
   alpha-D-Glucose 6-phosphate + 0.00466817 prot_G01107 -> D-Fructose 6-phosphate  (chloroplast)
   Genes: ATTul_0_4G31990

8. alpha-D-Glucose 6-phosphate ketol-isomerase (reversible), EC 5.3.1.9
   D-Fructose 6-phosphate + 0.0239154 prot_G01107 -> alpha-D-Glucose 6-phosphate  (chloroplast)
   Genes: ATTul_0_4G31990

Subsystem: MetaCyc:sucrose degradation II (sucrose synthase)